A KEGG organism pathway
Organism: Thermodesulfobium narugense (Prokaryotes > Bacteria > Thermodesulfobiota > Thermodesulfobium)
Projected from a reference pathway through KEGG orthologs, so not all of it need apply to this organism.
Only part of this genome's gene assignments is listed here.

Reaction sequence 1:
1. Pyruvate => (S)-2-Acetolactate. (S)-2-Acetolactate + CO2 <=> 2 Pyruvate (R00226, EC 2.2.1.6). Catalysed by acetolactate synthase I/II/III large subunit: Thena_0565; acetolactate synthase I/III small subunit: Thena_0566.
2. (S)-2-Acetolactate <=> 3-Hydroxy-3-methyl-2-oxobutanoic acid (R05071, EC 1.1.1.86). Catalysed by ketol-acid reductoisomerase: Thena_0567.
3. 3-Hydroxy-3-methyl-2-oxobutanoic acid => (R)-2,3-Dihydroxy-3-methylbutanoate. (R)-2,3-Dihydroxy-3-methylbutanoate + NADP+ <=> 3-Hydroxy-3-methyl-2-oxobutanoic acid + NADPH + H+ (R04440, EC 1.1.1.86). Catalysed by ketol-acid reductoisomerase: Thena_0567.
Alternative to steps 2-3: (S)-2-Acetolactate => (R)-2,3-Dihydroxy-3-methylbutanoate. (R)-2,3-Dihydroxy-3-methylbutanoate + NADP+ <=> (S)-2-Acetolactate + NADPH + H+ (R04439, EC 1.1.1.86). Catalysed by ketol-acid reductoisomerase: Thena_0567.
4. (R)-2,3-Dihydroxy-3-methylbutanoate => 3-Methyl-2-oxobutanoic acid. (R)-2,3-Dihydroxy-3-methylbutanoate <=> 3-Methyl-2-oxobutanoic acid + H2O (R04441, EC 4.2.1.9). Catalysed by dihydroxy-acid dehydratase: Thena_1317.
5. 3-Methyl-2-oxobutanoic acid <=> L-Valine. L-Valine + 2-Oxoglutarate <=> 3-Methyl-2-oxobutanoic acid + L-Glutamate (R01214, EC 2.6.1.42). Catalysed by branched-chain amino acid aminotransferase: Thena_1020.
6. New starting compound: 2-Oxobutanoate => (S)-2-Aceto-2-hydroxybutanoate. Pyruvate + 2-Oxobutanoate <=> (S)-2-Aceto-2-hydroxybutanoate + CO2 (R08648, EC 2.2.1.6). Catalysed by acetolactate synthase I/II/III large subunit: Thena_0565; acetolactate synthase I/III small subunit: Thena_0566.
7. (S)-2-Aceto-2-hydroxybutanoate <=> (R)-3-Hydroxy-3-methyl-2-oxopentanoate (R05069, EC 1.1.1.86). Catalysed by ketol-acid reductoisomerase: Thena_0567.
8. (R)-3-Hydroxy-3-methyl-2-oxopentanoate => (R)-2,3-Dihydroxy-3-methylpentanoate. (R)-2,3-Dihydroxy-3-methylpentanoate + NADP+ <=> (R)-3-Hydroxy-3-methyl-2-oxopentanoate + NADPH + H+ (R05068, EC 1.1.1.86). Catalysed by ketol-acid reductoisomerase: Thena_0567.
9. (R)-2,3-Dihydroxy-3-methylpentanoate => (S)-3-Methyl-2-oxopentanoic acid. (R)-2,3-Dihydroxy-3-methylpentanoate <=> (S)-3-Methyl-2-oxopentanoic acid + H2O (R05070, EC 4.2.1.9). Catalysed by dihydroxy-acid dehydratase: Thena_1317.
10. (S)-3-Methyl-2-oxopentanoic acid <=> L-Isoleucine. L-Isoleucine + 2-Oxoglutarate <=> (S)-3-Methyl-2-oxopentanoic acid + L-Glutamate (R02199, EC 2.6.1.42). Catalysed by branched-chain amino acid aminotransferase: Thena_1020.

Reaction sequence 2:
1. L-Glutamate => N-Acetyl-L-glutamate. Acetyl-CoA + L-Glutamate <=> CoA + N-Acetyl-L-glutamate (R00259, EC 2.3.1.1). Catalysed by amino-acid N-acetyltransferase: Thena_0279; glutamate N-acetyltransferase / amino-acid N-acetyltransferase: Thena_1196.
2. N-Acetyl-L-glutamate => N-Acetyl-L-glutamate 5-phosphate. ATP + N-Acetyl-L-glutamate <=> ADP + N-Acetyl-L-glutamate 5-phosphate (R02649, EC 2.7.2.8). Catalysed by acetylglutamate kinase: Thena_1197.
3. N-Acetyl-L-glutamate 5-phosphate => N-Acetyl-L-glutamate 5-semialdehyde. N-Acetyl-L-glutamate 5-semialdehyde + Orthophosphate + NADP+ <=> N-Acetyl-L-glutamate 5-phosphate + NADPH + H+ (R03443, EC 1.2.1.38). Catalysed by N-acetyl-gamma-glutamyl-phosphate reductase: Thena_1195.
4. N-Acetyl-L-glutamate 5-semialdehyde => N-Acetylornithine. N-Acetylornithine + 2-Oxoglutarate <=> N-Acetyl-L-glutamate 5-semialdehyde + L-Glutamate (R02283, EC 2.6.1.11). Catalysed by acetylornithine/N-succinyldiaminopimelate aminotransferase: Thena_1083.
5. N-Acetylornithine => L-Ornithine. N-Acetylornithine + L-Glutamate <=> L-Ornithine + N-Acetyl-L-glutamate (R02282, EC 2.3.1.35). Catalysed by glutamate N-acetyltransferase / amino-acid N-acetyltransferase: Thena_1196.

Reaction sequence 3:
1. 3-Methyl-2-oxobutanoic acid + Acetyl-CoA => alpha-Isopropylmalate. alpha-Isopropylmalate + CoA <=> Acetyl-CoA + 3-Methyl-2-oxobutanoic acid + H2O (R01213, EC 2.3.3.13). Catalysed by 2-isopropylmalate synthase: Thena_0568, Thena_1763.
2. alpha-Isopropylmalate => (2R,3S)-3-Isopropylmalate. alpha-Isopropylmalate <=> 2-Isopropylmaleate + H2O (R03968, EC 4.2.1.33). Catalysed by 3-isopropylmalate/(R)-2-methylmalate dehydratase large subunit: Thena_1094, Thena_1188; 3-isopropylmalate/(R)-2-methylmalate dehydratase small subunit: Thena_1093, Thena_1189. Then: (2R,3S)-3-Isopropylmalate <=> 2-Isopropylmaleate + H2O (R04001, EC 4.2.1.33). Catalysed by 3-isopropylmalate/(R)-2-methylmalate dehydratase large subunit: Thena_1094, Thena_1188; 3-isopropylmalate/(R)-2-methylmalate dehydratase small subunit: Thena_1093, Thena_1189.
3. (2R,3S)-3-Isopropylmalate => 4-Methyl-2-oxopentanoate. (2R,3S)-3-Isopropylmalate + NAD+ <=> (2S)-2-Isopropyl-3-oxosuccinate + NADH + H+ (R04426, EC 1.1.1.85). Catalysed by 3-isopropylmalate dehydrogenase: Thena_1190. Then: 4-Methyl-2-oxopentanoate + CO2 <=> (2S)-2-Isopropyl-3-oxosuccinate (R01652). Non-enzymatic.

Reaction sequence 4 (genes listed for only part of it):
1. Pyruvate => (R)-2-Methylmalate. Reaction R07399.
2. (R)-2-Methylmalate => 2-Methylmaleate. (R)-2-Methylmalate <=> 2-Methylmaleate + H2O (R03896, EC 4.2.1.35). Catalysed by 3-isopropylmalate/(R)-2-methylmalate dehydratase large subunit: Thena_1094, Thena_1188; 3-isopropylmalate/(R)-2-methylmalate dehydratase small subunit: Thena_1093, Thena_1189.
3. 2-Methylmaleate => D-erythro-3-Methylmalate. 2-Methylmaleate + H2O <=> D-erythro-3-Methylmalate (R03898, EC 4.2.1.35). Catalysed by 3-isopropylmalate/(R)-2-methylmalate dehydratase large subunit: Thena_1094, Thena_1188; 3-isopropylmalate/(R)-2-methylmalate dehydratase small subunit: Thena_1093, Thena_1189.
4. D-erythro-3-Methylmalate => 2-Oxobutanoate. 2-Oxobutanoate + CO2 + NADH + H+ <=> D-erythro-3-Methylmalate + NAD+ (R00994, EC 1.1.1.85). Catalysed by 3-isopropylmalate dehydrogenase: Thena_1190.

Further reactions:
Isocitrate => Oxalosuccinate. Isocitrate + NADP+ <=> Oxalosuccinate + NADPH + H+ (R01899, EC 1.1.1.42). Catalysed by isocitrate dehydrogenase: Thena_1096.
Oxalosuccinate => 2-Oxoglutarate. Oxalosuccinate <=> 2-Oxoglutarate + CO2 (R00268, EC 1.1.1.42). Catalysed by isocitrate dehydrogenase: Thena_1096.
Isocitrate => 2-Oxoglutarate. Isocitrate + NADP+ <=> 2-Oxoglutarate + CO2 + NADPH + H+ (R00267, EC 1.1.1.42). Catalysed by isocitrate dehydrogenase: Thena_1096.
L-Aspartate => 4-Phospho-L-aspartate. ATP + L-Aspartate <=> ADP + 4-Phospho-L-aspartate (R00480, EC 2.7.2.4). Catalysed by aspartate kinase: Thena_0229.
4-Phospho-L-aspartate => L-Aspartate 4-semialdehyde. L-Aspartate 4-semialdehyde + Orthophosphate + NADP+ <=> 4-Phospho-L-aspartate + NADPH + H+ (R02291, EC 1.2.1.11). Catalysed by aspartate-semialdehyde dehydrogenase: Thena_0646.
Links 2-Oxoglutarate + L-Phenylalanine and L-Glutamate + Phenylpyruvate. L-Phenylalanine + 2-Oxoglutarate <=> Phenylpyruvate + L-Glutamate (R00694, EC 2.6.1.1). Catalysed by aspartate aminotransferase: Thena_1045.
Links 2-Oxoglutarate + L-Tyrosine and L-Glutamate + 3-(4-Hydroxyphenyl)pyruvate. L-Tyrosine + 2-Oxoglutarate <=> 3-(4-Hydroxyphenyl)pyruvate + L-Glutamate (R00734, EC 2.6.1.1). Catalysed by aspartate aminotransferase: Thena_1045.
2-Oxoglutarate => Succinyl-CoA. 2 Reduced ferredoxin + Succinyl-CoA + CO2 + 2 H+ <=> 2 Oxidized ferredoxin + 2-Oxoglutarate + CoA (R01197, EC 1.2.7.11, 1.2.7.3). Catalysed by 2-oxoglutarate/2-oxoacid ferredoxin oxidoreductase subunit alpha: Thena_0344, Thena_0892, Thena_1091; 2-oxoglutarate/2-oxoacid ferredoxin oxidoreductase subunit beta: Thena_0345, Thena_0893, Thena_1090; 2-oxoglutarate ferredoxin oxidoreductase subunit delta: Thena_0343, Thena_1092; 2-oxoglutarate ferredoxin oxidoreductase subunit gamma: Thena_0346, Thena_1089.
2-Oxoglutarate => Succinyl-CoA. 2-Oxoglutarate + CoA + NAD+ <=> Succinyl-CoA + CO2 + NADH + H+ (R08549, EC 1.2.1.105). Catalysed by dihydrolipoyl dehydrogenase: Thena_1146.
2-Oxoadipate => Glutaryl-CoA. 2-Oxoadipate + CoA + NAD+ <=> Glutaryl-CoA + CO2 + NADH + H+ (R01933, EC 1.2.1.-). Catalysed by dihydrolipoyl dehydrogenase: Thena_1146.
2-Oxoadipate <=> L-2-Aminoadipate. L-2-Aminoadipate + 2-Oxoglutarate <=> 2-Oxoadipate + L-Glutamate (R01939, EC 2.6.1.39). Catalysed by 2-aminoadipate transaminase: Thena_1082.
Pyruvate => Acetyl-CoA. Pyruvate + CoA + NAD+ <=> Acetyl-CoA + CO2 + NADH + H+ (R00209, EC 1.2.1.104). Catalysed by dihydrolipoyl dehydrogenase: Thena_1146.
Pyruvate => Acetyl-CoA. 2 Reduced ferredoxin + Acetyl-CoA + CO2 + 2 H+ <=> 2 Oxidized ferredoxin + Pyruvate + CoA (R01196, EC 1.2.7.1, 1.2.7.11). Catalysed by pyruvate ferredoxin oxidoreductase alpha subunit: Thena_0494; pyruvate ferredoxin oxidoreductase beta subunit: Thena_0495; pyruvate ferredoxin oxidoreductase delta subunit: Thena_0493; pyruvate ferredoxin oxidoreductase gamma subunit: Thena_0492; 2-oxoglutarate/2-oxoacid ferredoxin oxidoreductase subunit alpha: Thena_0344, Thena_0892, Thena_1091; 2-oxoglutarate/2-oxoacid ferredoxin oxidoreductase subunit beta: Thena_0345, Thena_0893, Thena_1090.
3-Methyl-2-oxobutanoic acid => 2-Methylpropanoyl-CoA. 3-Methyl-2-oxobutanoic acid + CoA + NAD+ <=> 2-Methylpropanoyl-CoA + CO2 + NADH + H+ (R01210, EC 1.2.1.25). Catalysed by dihydrolipoyl dehydrogenase: Thena_1146.
2-Oxobutanoate => Propanoyl-CoA. 2 Oxidized ferredoxin + 2-Oxobutanoate + CoA <=> 2 Reduced ferredoxin + Propanoyl-CoA + CO2 + 2 H+ (R01199, EC 1.2.7.1). Catalysed by pyruvate ferredoxin oxidoreductase alpha subunit: Thena_0494; pyruvate ferredoxin oxidoreductase beta subunit: Thena_0495; pyruvate ferredoxin oxidoreductase delta subunit: Thena_0493; pyruvate ferredoxin oxidoreductase gamma subunit: Thena_0492.
2-Oxobutanoate <=> (S)-2-Aminobutanoate. (S)-2-Aminobutanoate + 2-Oxoglutarate <=> 2-Oxobutanoate + L-Glutamate (R10991, EC 2.6.1.42). Catalysed by branched-chain amino acid aminotransferase: Thena_1020.
(S)-3-Methyl-2-oxopentanoic acid => (S)-2-Methylbutanoyl-CoA. (S)-3-Methyl-2-oxopentanoic acid + CoA + NAD+ <=> (S)-2-Methylbutanoyl-CoA + CO2 + NADH + H+ (R03171, EC 1.2.1.25). Catalysed by dihydrolipoyl dehydrogenase: Thena_1146.
Oxaloacetate <=> L-Aspartate. L-Aspartate + 2-Oxoglutarate <=> Oxaloacetate + L-Glutamate (R00355, EC 2.6.1.1). Catalysed by aspartate aminotransferase: Thena_1045.
alpha-Isopropylmalate => (2R,3S)-3-Isopropylmalate. (2R,3S)-3-Isopropylmalate <=> alpha-Isopropylmalate (R10170, EC 4.2.1.33). Catalysed by 3-isopropylmalate/(R)-2-methylmalate dehydratase large subunit: Thena_1094, Thena_1188; 3-isopropylmalate/(R)-2-methylmalate dehydratase small subunit: Thena_1093, Thena_1189.
(2R,3S)-3-Isopropylmalate => 4-Methyl-2-oxopentanoate. (2R,3S)-3-Isopropylmalate + NAD+ <=> 4-Methyl-2-oxopentanoate + CO2 + NADH + H+ (R10052, EC 1.1.1.85). Catalysed by 3-isopropylmalate dehydrogenase: Thena_1190.
4-Methyl-2-oxopentanoate <=> L-Leucine. L-Leucine + 2-Oxoglutarate <=> 4-Methyl-2-oxopentanoate + L-Glutamate (R01090, EC 2.6.1.42). Catalysed by branched-chain amino acid aminotransferase: Thena_1020.
4-Methyl-2-oxopentanoate => 3-Methylbutanoyl-CoA. 4-Methyl-2-oxopentanoate + CoA + NAD+ <=> 3-Methylbutanoyl-CoA + CO2 + NADH + H+ (R01651, EC 1.2.1.25). Catalysed by dihydrolipoyl dehydrogenase: Thena_1146.
L-Alanine <=> Pyruvate. L-Alanine + Glyoxylate <=> Pyruvate + Glycine (R00369, EC 2.6.1.44, 2.6.1.-). Catalysed by alanine-glyoxylate transaminase / serine-glyoxylate transaminase / serine-pyruvate transaminase: Thena_0262; 2-aminoadipate transaminase: Thena_1082.
2-(2'-Methylthio)ethylmalic acid <=> 3-(2'-Methylthio)ethylmalic acid (R08620, EC 4.2.1.170). Catalysed by 3-isopropylmalate/(R)-2-methylmalate dehydratase large subunit: Thena_1094, Thena_1188.
Links 2-Oxo-5-methylthiopentanoic acid and Homomethionine. 2-Oxo-5-methylthiopentanoic acid + L-Amino acid <=> Homomethionine + 2-Oxo acid (R08622, EC 2.6.1.-). Catalysed by branched-chain amino acid aminotransferase: Thena_1020.
2-(3'-Methylthio)propylmalic acid <=> 3-(3'-Methylthio)propylmalic acid (R08624, EC 4.2.1.170). Catalysed by 3-isopropylmalate/(R)-2-methylmalate dehydratase large subunit: Thena_1094, Thena_1188.
Links 2-Oxo-6-methylthiohexanoic acid and Dihomomethionine. 2-Oxo-6-methylthiohexanoic acid + L-Amino acid <=> Dihomomethionine + 2-Oxo acid (R08626, EC 2.6.1.-). Catalysed by branched-chain amino acid aminotransferase: Thena_1020.
2-(4'-Methylthio)butylmalic acid <=> 3-(4'-Methylthio)butylmalic acid (R08628, EC 4.2.1.170). Catalysed by 3-isopropylmalate/(R)-2-methylmalate dehydratase large subunit: Thena_1094, Thena_1188.
2-(5'-Methylthio)pentylmalic acid <=> 3-(5'-Methylthio)pentylmalic acid (R08634, EC 4.2.1.170). Catalysed by 3-isopropylmalate/(R)-2-methylmalate dehydratase large subunit: Thena_1094, Thena_1188.
2-(6'-Methylthio)hexylmalic acid <=> 3-(6'-Methylthio)hexylmalic acid (R08641, EC 4.2.1.170). Catalysed by 3-isopropylmalate/(R)-2-methylmalate dehydratase large subunit: Thena_1094, Thena_1188.
2-(7'-Methylthio)heptylmalic acid <=> 3-(7'-Methylthio)heptylmalic acid (R08645, EC 4.2.1.170). Catalysed by 3-isopropylmalate/(R)-2-methylmalate dehydratase large subunit: Thena_1094, Thena_1188.

The pathway described above: 2-Oxocarboxylic acid metabolism - Thermodesulfobium narugense
KEGG pathway tnr01210
Class: Pathway map

Modules complete in this genome:
Valine/isoleucine biosynthesis, pyruvate => valine / 2-oxobutanoate => isoleucine (M00019)
Ornithine biosynthesis, glutamate => ornithine (M00028)
Leucine biosynthesis, 2-oxoisovalerate => 2-oxoisocaproate (M00432)
Pyruvate oxidation, pyruvate => acetyl-CoA (M00307)
